Bile acid recycling in Homo sapiens
Subsystem of blankName (kaist-sbml/BtaSBML2964), a genome-scale metabolic model of Homo sapiens. It holds 33 reactions and 16 genes.

- H2O + sulfoglycolithocholate → glycolithocholate + H+ + sulfate in the cytosol. MAR01847 (EC 3.1.6.2), encoded by STS. PMID 1606923, 10049998.
- AMP + choloyl-CoA + PPi ⇌ ATP + cholate + CoA in the endoplasmic reticulum. Cholate:CoA ligase (AMP-forming) (EC 6.2.1.7), encoded by SLC27A5 or SLC27A2. PMID 10749848, 10884298, 438652.
- cholate [extracellular] + GSH [cytosol] + HCO3- [cytosol] ⇌ cholate [cytosol] + GSH [extracellular] + HCO3- [extracellular]. MAR01875, encoded by SLC7A9 or SLCO1A2 or SLCO1B3. PMID 11076394, 11076396, 14579113.
- cholate [extracellular] + glutathionyl-leukotriene C4 [cytosol] + HCO3- [cytosol] ⇌ cholate [cytosol] + glutathionyl-leukotriene C4 [extracellular] + HCO3- [extracellular]. MAR01880, encoded by SLC7A9 or SLCO1A2 or SLCO1B3. PMID 11076394, 11076396, 14579113.
- cholate [extracellular] + HCO3- [cytosol] + S-glutathionyl-2-4-dinitrobenzene [cytosol] ⇌ cholate [cytosol] + HCO3- [extracellular] + S-glutathionyl-2-4-dinitrobenzene [extracellular]. MAR01881, encoded by SLC7A9 or SLCO1A2 or SLCO1B3. PMID 11076394, 11076396, 14579113.
- cholate [extracellular] + HCO3- [cytosol] + S-glutathionyl-ethacrynic acid [cytosol] ⇌ cholate [cytosol] + HCO3- [extracellular] + S-glutathionyl-ethacrynic acid [extracellular]. MAR01882, encoded by SLC7A9 or SLCO1A2 or SLCO1B3. PMID 11076394, 11076396, 14579113.
- glycocholate [extracellular] + GSH [cytosol] + HCO3- [cytosol] ⇌ glycocholate [cytosol] + GSH [extracellular] + HCO3- [extracellular]. MAR01876, encoded by SLC7A9 or SLCO1A2 or SLCO1B3. PMID 11076394, 11076396, 14579113.
- ATP [cytosol] + glycocholate [cytosol] + H2O [cytosol] → ADP [cytosol] + glycocholate [extracellular] + H+ [cytosol] + Pi [cytosol]. MAR01868, encoded by ABCB11 or ABCC3 or ABCC4 [LOC515333] or SLC51A or SLC51B or ABCC11. PMID 12663868, 17404808, 11076396.
- glycocholate [extracellular] + Na+ [extracellular] → glycocholate [cytosol] + Na+ [cytosol]. MAR01862, encoded by SLC10A1 or SLC10A2. PMID 15297262.
- glutathionyl-leukotriene C4 [cytosol] + glycocholate [extracellular] + HCO3- [cytosol] ⇌ glutathionyl-leukotriene C4 [extracellular] + glycocholate [cytosol] + HCO3- [extracellular]. MAR01883, encoded by SLC7A9 or SLCO1A2 or SLCO1B3. PMID 11076394, 11076396, 14579113.
- chenodiol [extracellular] + glutathionyl-leukotriene C4 [cytosol] + HCO3- [cytosol] ⇌ chenodiol [cytosol] + glutathionyl-leukotriene C4 [extracellular] + HCO3- [extracellular]. MAR01886, encoded by SLC7A9 or SLCO1A2 or SLCO1B3. PMID 11076394, 11076396, 14579113.
- ATP [cytosol] + chenodiol [cytosol] + H2O [cytosol] → ADP [cytosol] + chenodiol [extracellular] + H+ [cytosol] + Pi [cytosol]. MAR01853, encoded by ABCC2 or ABCC1. PMID 14716480, 15209530, 15297262.
- chenodiol [extracellular] + 2 Na+ [extracellular] → chenodiol [cytosol] + 2 Na+ [cytosol]. MAR01864, encoded by SLC10A1 or SLC10A2. PMID 11076396, 11819755, 17404808, 6384004.
- chenodiol [extracellular] + HCO3- [cytosol] + S-glutathionyl-2-4-dinitrobenzene [cytosol] ⇌ chenodiol [cytosol] + HCO3- [extracellular] + S-glutathionyl-2-4-dinitrobenzene [extracellular]. MAR01887, encoded by SLC7A9 or SLCO1A2 or SLCO1B3. PMID 11076394, 11076396, 14579113.
- chenodiol [extracellular] + HCO3- [cytosol] + S-glutathionyl-ethacrynic acid [cytosol] ⇌ chenodiol [cytosol] + HCO3- [extracellular] + S-glutathionyl-ethacrynic acid [extracellular]. MAR01888, encoded by SLC7A9 or SLCO1A2 or SLCO1B3. PMID 11076394, 11076396, 14579113.
- GSH [cytosol] + HCO3- [cytosol] + taurocholate [extracellular] ⇌ GSH [extracellular] + HCO3- [extracellular] + taurocholate [cytosol]. MAR01877, encoded by SLC7A9 or SLCO1A2 or SLCO1B3. PMID 11076394, 11076396, 14579113.
- GSH [cytosol] + HCO3- [cytosol] + taurochenodeoxycholate [extracellular] ⇌ GSH [extracellular] + HCO3- [extracellular] + taurochenodeoxycholate [cytosol]. MAR01879, encoded by SLC7A9 or SLCO1A2 or SLCO1B3. PMID 11076394, 11076396, 14579113.
- glycocholate [extracellular] + HCO3- [cytosol] + S-glutathionyl-2-4-dinitrobenzene [cytosol] ⇌ glycocholate [cytosol] + HCO3- [extracellular] + S-glutathionyl-2-4-dinitrobenzene [extracellular]. MAR01884, encoded by SLC7A9 or SLCO1A2 or SLCO1B3. PMID 11076394, 11076396, 14579113.
- glycocholate [extracellular] + HCO3- [cytosol] + S-glutathionyl-ethacrynic acid [cytosol] ⇌ glycocholate [cytosol] + HCO3- [extracellular] + S-glutathionyl-ethacrynic acid [extracellular]. MAR01885, encoded by SLC7A9 or SLCO1A2 or SLCO1B3. PMID 11076394, 11076396, 14579113.
- glutathionyl-leukotriene C4 [cytosol] + HCO3- [cytosol] + taurocholate [extracellular] ⇌ glutathionyl-leukotriene C4 [extracellular] + HCO3- [extracellular] + taurocholate [cytosol]. MAR01889, encoded by SLC7A9 or SLCO1A2 or SLCO1B3. PMID 11076394, 11076396, 14579113.
- glutathionyl-leukotriene C4 [cytosol] + HCO3- [cytosol] + taurochenodeoxycholate [extracellular] ⇌ glutathionyl-leukotriene C4 [extracellular] + HCO3- [extracellular] + taurochenodeoxycholate [cytosol]. MAR01892, encoded by SLC7A9 or SLCO1A2 or SLCO1B3. PMID 11076394, 11076396, 14579113.
- HCO3- [cytosol] + S-glutathionyl-2-4-dinitrobenzene [cytosol] + taurocholate [extracellular] ⇌ HCO3- [extracellular] + S-glutathionyl-2-4-dinitrobenzene [extracellular] + taurocholate [cytosol]. MAR01890, encoded by SLC7A9 or SLCO1A2 or SLCO1B3. PMID 11076394, 11076396, 14579113.
- HCO3- [cytosol] + S-glutathionyl-ethacrynic acid [cytosol] + taurocholate [extracellular] ⇌ HCO3- [extracellular] + S-glutathionyl-ethacrynic acid [extracellular] + taurocholate [cytosol]. MAR01891, encoded by SLC7A9 or SLCO1A2 or SLCO1B3. PMID 11076394, 11076396, 14579113.
- HCO3- [cytosol] + S-glutathionyl-2-4-dinitrobenzene [cytosol] + taurochenodeoxycholate [extracellular] ⇌ HCO3- [extracellular] + S-glutathionyl-2-4-dinitrobenzene [extracellular] + taurochenodeoxycholate [cytosol]. MAR01893, encoded by SLC7A9 or SLCO1A2 or SLCO1B3. PMID 11076394, 11076396, 14579113.
- HCO3- [cytosol] + S-glutathionyl-ethacrynic acid [cytosol] + taurochenodeoxycholate [extracellular] ⇌ HCO3- [extracellular] + S-glutathionyl-ethacrynic acid [extracellular] + taurochenodeoxycholate [cytosol]. MAR01894, encoded by SLC7A9 or SLCO1A2 or SLCO1B3. PMID 11076394, 11076396, 14579113.
- ATP [cytosol] + H2O [cytosol] + taurochenodeoxycholate [cytosol] → ADP [cytosol] + H+ [cytosol] + Pi [cytosol] + taurochenodeoxycholate [extracellular]. MAR01872, encoded by ABCB11 or ABCC1 or ABCC3 or ABCC4 [LOC515333] or SLC51A or SLC51B. PMID 12663868, 17404808, 11076396.
- 2 Na+ [extracellular] + taurochenodeoxycholate [extracellular] → 2 Na+ [cytosol] + taurochenodeoxycholate [cytosol]. MAR01866, encoded by SLC10A1 or SLC10A2. PMID 11076396, 11819755, 17404808, 6384004.
- ATP [cytosol] + H2O [cytosol] + taurocholate [cytosol] → ADP [cytosol] + H+ [cytosol] + Pi [cytosol] + taurocholate [extracellular]. MAR01870, encoded by ABCB11 or ABCC3 or ABCC4 [LOC515333] or SLC51A or SLC51B or ABCC11. PMID 12663868, 17404808, 11076396.
- 2 Na+ [extracellular] + taurocholate [extracellular] → 2 Na+ [cytosol] + taurocholate [cytosol]. MAR01865, encoded by SLC10A1 or SLC10A2. PMID 11076396, 11819755, 17404808, 6384004.
- glycocholate [extracellular] + 2 Na+ [extracellular] → glycocholate [cytosol] + 2 Na+ [cytosol]. MAR01863, encoded by SLC10A1 or SLC10A2. PMID 11076396, 11819755, 17404808, 6384004.
- ATP [cytosol] + bilirubin-bisglucuronoside [cytosol] + H2O [cytosol] → ADP [cytosol] + bilirubin-bisglucuronoside [extracellular] + H+ [cytosol] + Pi [cytosol]. MAR01896, encoded by ABCC2 or ABCC1 or ABCC3. PMID 16983557, 16847695.
- glycochenodeoxycholate [extracellular] + 2 Na+ [extracellular] → glycochenodeoxycholate [cytosol] + 2 Na+ [cytosol]. MAR01867, encoded by SLC10A1 or SLC10A2. PMID 11076396, 11819755, 17404808, 6384004.
- ATP [cytosol] + glycochenodeoxycholate [cytosol] + H2O [cytosol] → ADP [cytosol] + glycochenodeoxycholate [extracellular] + H+ [cytosol] + Pi [cytosol]. MAR01874, encoded by ABCB11 or ABCC3 or ABCC4 [LOC515333] or SLC51A or SLC51B. PMID 12663868, 17404808, 11076396.

Genes: STS, SLC27A5, SLC27A2, ABCC2, ABCC1, SLC10A1, SLC10A2, ABCB11, ABCC3, ABCC4, SLC51A, SLC51B, ABCC11, SLC7A9, SLCO1A2, SLCO1B3